Glycine and Serine Metabolism in Faecalibacterium prausnitzii
Subsystem of Faecalibacterium prausnitzii A2 165 (maitevs/proyecto_redes), a genome-scale metabolic model of Faecalibacterium prausnitzii. It holds 3 reactions and 2 genes.
The model file names no subsystems; reactions are grouped by the subsystem or pathway that their identifiers have in BiGG, VMH, KEGG or MetaCyc, so a group may be only a fragment of its pathway.

- ATP-energy + D-glycerate → D-Glycerate 2-phosphate + ADP + H+ in the cytosol. Glycerate Kinase (EC 2.7.1.165, 2.7.1.31), encoded by g_1372_peg_89.
- 3-phosphonatooxypyruvate(3-) + L-glutamate → 2-Oxoglutarate + O-Phospho-L-serine in the cytosol. Phosphoserine Transaminase (EC 2.6.1.52), encoded by 411483_3_357_2_peg.
- H2O + O-Phospho-L-serine → phosphate + L-serine in the cytosol. Phosphoserine Phosphatase (L-Serine) (EC 3.1.3.3), no gene assigned.